One subsystem of R. opacus PD630 (LBLQMM/RhodococcusGSM), a genome-scale metabolic model of an organism or community that the file does not name: 16 reactions and 18 genes.
The model file names no subsystems; reactions are grouped by the subsystem or pathway that their identifiers have in BiGG, VMH, KEGG or MetaCyc, so a group may be only a fragment of its pathway.

1. Allantoinase, EC 3.5.2.5
   Allantoin + H2O → Allantoate + H+  (cytosol)
   Genes: WP_005244835.1 or WP_005246368.1

2. Cyanate aminohydrolase, EC 4.2.1.104
   Cyanate + 3 H+ + Bicarbonate → 2 CO2 + Ammonium  (cytosol)

3. L-glutamate ferredoxin oxidoreductase, EC 1.4.7.1
   2-Oxoglutarate + L-Glutamine + 2 H+ + 2 Reduced ferredoxin → 2 L-Glutamate + 2 Oxidized ferredoxin  (cytosol)
   Genes: WP_005252414.1

4. GLYCL 2, EC 1.4.4.2, 1.8.1.4, 2.1.2.10
   CO2 + 5,10-Methylenetetrahydrofolate + NADH + Ammonium → Glycine + NAD+ + 5,6,7,8-Tetrahydrofolate  (cytosol)
   Genes: WP_005250550.1

5. Carboxylic acid dissociation
   CO2 + H2O ⇌ Carbonic acid  (cytosol)
   Genes: WP_005243937.1 or WP_005244926.1

6. NADH:flavorubredoxin oxidoreductase, EC 1.7.1.14
   H+ + NADH + 2 Nitric oxide → H2O + Nitrous oxide + NAD+  (cytosol)
   Genes: WP_005249988.1 or (WP_005249988.1 and WP_187300218.1) or (WP_005251085.1 and WP_187300218.1)

7. Nitrous oxide reductase (nadh), EC 1.7.99.6
   H+ + Nitrous oxide + NADH → H2O + NAD+ + Nitrogen  (cytosol)

8. Nitric oxide dioxygenase, EC 1.14.12.17
   NADH + 2 Nitric oxide + 2 O2 → H+ + NAD+ + 2 Nitrate  (cytosol)
   Genes: WP_005242398.1 or WP_005251604.1

9. Ferredoxin-nitrate reductase, EC 1.7.7.2
   2 H+ + Nitrate + 2 Reduced ferredoxin → H2O + Nitrite + 2 Oxidized ferredoxin  (cytosol)
   Genes: WP_005249133.1

10. Nitrite reductase (NADH)
   4 H+ + 3 NADH + Nitrite → H2O + 3 NAD+ + Ammonium hydroxide  (cytosol)
   Genes: (WP_005243031.1 and WP_025432820.1) or (WP_005240141.1 and WP_005240142.1 and WP_005247948.1)

11. Nitrite reductase (NADPH), EC 1.7.1.4
   4 H+ + 3 NADPH + Nitrite → H2O + 3 NADP+ + Ammonium hydroxide  (cytosol)
   Genes: (WP_005243031.1 and WP_025432820.1) or (WP_005240141.1 and WP_005240142.1 and WP_005247948.1)

12. Nitrate reductase (Cytochrome c) periplasmic
   4 H+ [cytosol] + Nitrate [cytosol] + 2 Ferrocytochrome C [cytosol] → H2O [cytosol] + Nitrite [cytosol] + 2 H+ [periplasm] + 2 Ferricytochrome c [cytosol]

13. Nitric oxide dioxygenase, EC 1.14.12.17
   NADPH + 2 Nitric oxide + 2 O2 → H+ + NADP+ + 2 Nitrate  (cytosol)
   Genes: WP_005242398.1 or WP_005251604.1

14. Nitric oxide reductase (rubredoxin)
   2 H+ + 2 Nitric oxide + 2 Rubredoxin reduced → H2O + Nitrous oxide + 2 Rubredoxin oxidized  (cytosol)
   Genes: WP_005251084.1

15. Nitrite reductase (cytochrome) periplasmic
   8 H+ + Nitrite + 6 Periplasmic cytochromes c type - reduced → 2 H2O + Ammonium + 6 Periplasmic cytochromes c type oxidized  (periplasm)

16. Ureidoglycolate hydrolase, EC 3.5.1.116, 3.5.3.19
   2 H+ + H2O + (-)-Ureidoglycolate → CO2 + Glyoxylate + 2 Ammonium  (cytosol)

Subsystem: Nitrogen metabolism